GLYCOSPHINGOLIPID METABOLISM in an organism or community that the file does not name
Subsystem of reduced_model_ZeLa_P2_Bio146 (LewisLabUCSD/iCHO3K), a genome-scale metabolic model of an organism or community that the file does not name. It holds 47 reactions and 60 genes.

1. pcorem3 transport (PCOREM3terg)
   (galnac)1 (glcnac)1 (man)1 (ser/thr)1-Phosphate [endoplasmic reticulum] → (galnac)1 (glcnac)1 (man)1 (ser/thr)1-Phosphate [Golgi apparatus]
   Genes: Sar1b or (Sar1a and Sec13 and Sec31a) or (Sec31b and Sec23a) or (Sec23b and Sec24c) or Sec24a or Sec24b or Sec24d

2. protein-O-mannose CDP-ribitoltransferase (POCDPRBTLTg)
   (galnac)1 (glcnac)1 (man)1 (ser/thr)1-Phosphate + cdp-ribitol → rbtlpgalnmser + CDP  (Golgi apparatus)
   Genes: Fktn

3. protein-O-mannose CDP-ribitoltransferase (POCDPRBTLT2g)
   cdp-ribitol + rbtlpgalnmser → CDP + rbtlprbtlpgalnmser  (Golgi apparatus)
   Genes: LOC113837384

4. UDP-D-Xylose:Ribitol-5-Phosphate Beta1,4-Xylosyltransferase (POXYLTg)
   udp-d-xylose + rbtlprbtlpgalnmser → udp c9h11n2o12p2 + xylrbtlprbtlpgalnmser  (Golgi apparatus)
   Genes: Rxylt1

5. UDP-GlcNAc:BetaGal Beta-1,3-N-Acetylglucosaminyltransferase (POGLCNACTg)
   udp-n-acetyl-d-glucosamine + xylrbtlprbtlpgalnmser → udp c9h11n2o12p2 + nxylrbtlprbtlpgalnmser  (Golgi apparatus)
   Genes: B3gnt2 or B3gnt4 or B3gnt3

6. LARGE Xylosyl- And Glucuronyltransferase (LARGEg)
   nxylrbtlprbtlpgalnmser + udp-d-xylose → udp c9h11n2o12p2 + alpha dystroglycan  (Golgi apparatus)
   Genes: Large1 or Large2

7. Galactosylceramide Sulfotransferase (HMR_0792)
   d-galactosyl-n-acylsphingosine + 3'-phosphoadenosine 5'-phosphosulfate; (2r,3s,4r,5r)-5-(6-amino-9h-purin-9-yl)-4-hydroxy-2-({[(sulfonatooxy)phosphinato]oxy}methyl)oxolan-3-yl phosphate → H+ + sulfatide galactocerebroside + adenosine 3',5'-bismonophosphate  (lysosome)
   Genes: Gal3st1

8. (N-Acetylneuraminyl)-Galactosylglucosylceramide N-Acetylgalactosaminyltransferase (HMR_0842)
   gd3 + udp-n-acetyl-d-galactosamine → H+ + udp c9h11n2o12p2 + gd2  (cytosol)
   Genes: B4galnt1

9. Ganglioside Galactosyltransferase (HMR_0843)
   udpgalactose + gd2 → H+ + udp c9h11n2o12p2 + gd1b  (cytosol)
   Genes: B3galt4 or B3galt4

10. Beta-Galactoside Alpha-2, 3-Sialyltransferase (HMR_0844)
   cmp-n-acetylneuraminate + gd1b → H+ + cmp c9h12n3o8p + gt1b  (cytosol)
   Genes: LOC113830741 or St3gal4 or St3gal2

11. HMR 0846 (HMR_0846)
   cmp-n-acetylneuraminate + gt1b → H+ + cmp c9h12n3o8p + gq1b  (cytosol)
   Genes: St8sia5

12. Exo-Alpha-Sialidase (HMR_0847)
   h2o + gq1b → n-acetylneuraminate + gt1b  (cytosol)
   Genes: Neu2 or Neu3 or Neu1

13. GapFill-R04018
   n-acetylneuraminate + d-galactosyl-n-acylsphingosine ⇌ h2o + gm4-pool  (cytosol)
   Genes: Neu3 or Neu2 or Neu1 or Neu4

14. RE2677 (RE2677C)
   n-acylsphingosine + udpgalactose → H+ + udp c9h11n2o12p2 + d-galactosyl-n-acylsphingosine  (cytosol)

15. RE2677 (RE2677G)
   udpgalactose + n-acylsphingosine → H+ + udp c9h11n2o12p2 + d-galactosyl-n-acylsphingosine  (Golgi apparatus)
   Genes: LOC100757466

16. Alpha-Galactosidase (HMR_0803)
   h2o + trihexosyl ceramide → d-galactose + galactosyl glucosyl ceramide  (cytosol)
   Genes: Gla

17. (N-Acetylneuraminyl)-Galactosylglucosylceramide N-Acetylgalactosaminyltransferase (HMR_0815)
   galactosyl glucosyl ceramide + udp-n-acetyl-d-galactosamine → H+ + udp c9h11n2o12p2 + gibberellin a2  (cytosol)
   Genes: B4galnt1

18. Ganglioside Galactosyltransferase (HMR_0816)
   udpgalactose + gibberellin a2 → H+ + udp c9h11n2o12p2 + gibberellin a1(1-)  (cytosol)
   Genes: B3galt4 or B3galt4

19. Beta-Galactoside Alpha-2, 3-Sialyltransferase (HMR_0817)
   cmp-n-acetylneuraminate + gibberellin a1(1-) → H+ + cmp c9h12n3o8p + gm1b  (cytosol)
   Genes: LOC113830741 or St3gal4 or St3gal2

20. HMR 0823 (HMR_0823)
   cmp-n-acetylneuraminate + gm1b → H+ + cmp c9h12n3o8p + n-acetylneuraminosyl-d-galactosyl-n-acetyl-d-galactosaminyl-(n-acetylneuraminosyl)-d-galactosyl-d-glucosylceramide dianion  (cytosol)
   Genes: St6galnac5 or St6galnac4 or St6galnac6 or St6galnac3

21. Alpha-N-Acetylneuraminate Alpha-2, 8-Sialyltransferase (HMR_0853)
   cmp-n-acetylneuraminate + n-acetylneuraminosyl-d-galactosyl-n-acetyl-d-galactosaminyl-(n-acetylneuraminosyl)-d-galactosyl-d-glucosylceramide dianion → H+ + cmp c9h12n3o8p + gt1b  (cytosol)
   Genes: St8sia1

22. Beta-Galactosidase (HMR_0819)
   h2o + gibberellin a1(1-) → d-galactose + gibberellin a2  (cytosol)
   Genes: Lct or Glb1l or Glb1

23. Beta-N-Acetylhexosaminidase (HMR_0821)
   h2o + gibberellin a2 → n-acetyl-d-galactosamine + galactosyl glucosyl ceramide  (cytosol)
   Genes: (LOC100756663 or LOC100756951 or LOC100766960) and Hexd and Hexa

24. Lactosylceramide Alpha-2, 3-Sialyltransferase (HMR_0824)
   cmp-n-acetylneuraminate + galactosyl glucosyl ceramide → H+ + cmp c9h12n3o8p + alpha-n-acetylneuraminosyl-(2->3)-beta-d-galactosyl-(1->4)-beta-d-glucosylceramide(1-); gm3  (cytosol)
   Genes: St3gal5

25. Exo-Alpha-Sialidase (HMR_0825)
   h2o + alpha-n-acetylneuraminosyl-(2->3)-beta-d-galactosyl-(1->4)-beta-d-glucosylceramide(1-); gm3 → n-acetylneuraminate + galactosyl glucosyl ceramide  (cytosol)
   Genes: Neu2 or Neu3 or Neu4 or Neu1

26. Lactosylceramide 1, 3-N-Acetyl-Beta-D-Glucosaminyltransferase (HMR_0859)
   udp-n-acetyl-d-glucosamine + galactosyl glucosyl ceramide → H+ + udp c9h11n2o12p2 + lactotriaosylceramide  (cytosol)
   Genes: B3gnt5

27. HMR 0875 (HMR_0875)
   udpgalactose + lactotriaosylceramide → H+ + udp c9h11n2o12p2 + paragloboside  (cytosol)
   Genes: B4galt1 or B4galt2 or B4galt4 or B4galt3

28. N-Acetyllactosaminide Beta-1, 3-N-Acetylglucosaminyltransferase (HMR_0889)
   udp-n-acetyl-d-glucosamine + paragloboside → H+ + udp c9h11n2o12p2 + nlc5cer  (cytosol)
   Genes: B3gnt2 or B4gat1 or B3gnt4 or B3gnt3

29. HMR 0890 (HMR_0890)
   udpgalactose + nlc5cer → H+ + udp c9h11n2o12p2 + nLc6Cer  (cytosol)
   Genes: B4galt1 or B4galt2 or B4galt4 or B4galt3

30. HMR_0898
   gdp-l-fucose + nLc6Cer → H+ + gdp c10h12n5o11p2 + vi2fuc-nlc6  (cytosol)
   Genes: Fut1 or LOC113836307

31. Fucosylgalactoside 3-Alpha-Galactosyltransferase (HMR_0901)
   udpgalactose + vi2fuc-nlc6 → H+ + udp c9h11n2o12p2 + (gal)4 (glc)1 (glcnac)2 (lfuc)1 (cer)1 (14)  (cytosol)
   Genes: Abo or Abo

32. (N-Acetylneuraminyl)-Galactosylglucosylceramide N-Acetylgalactosaminyltransferase (HMR_0827)
   udp-n-acetyl-d-galactosamine + alpha-n-acetylneuraminosyl-(2->3)-beta-d-galactosyl-(1->4)-beta-d-glucosylceramide(1-); gm3 → H+ + udp c9h11n2o12p2 + n-acetyl-beta-d-galactosaminyl-(1->4)-[alpha-n-acetylneuraminosyl-(2->3)]-beta-d-galactosyl-beta-d-glucosyl-(1<->1)-ceramide anion  (cytosol)
   Genes: B4galnt1

33. Beta-N-Acetylhexosaminidase (HMR_0828)
   h2o + n-acetyl-beta-d-galactosaminyl-(1->4)-[alpha-n-acetylneuraminosyl-(2->3)]-beta-d-galactosyl-beta-d-glucosyl-(1<->1)-ceramide anion → n-acetyl-d-galactosamine + alpha-n-acetylneuraminosyl-(2->3)-beta-d-galactosyl-(1->4)-beta-d-glucosylceramide(1-); gm3  (cytosol)
   Genes: LOC100756663 or LOC100756951 or LOC100766960 or Hexd or Hexa

34. Alpha-N-Acetylneuraminate Alpha-2, 8-Sialyltransferase (HMR_0851)
   cmp-n-acetylneuraminate + n-acetyl-beta-d-galactosaminyl-(1->4)-[alpha-n-acetylneuraminosyl-(2->3)]-beta-d-galactosyl-beta-d-glucosyl-(1<->1)-ceramide anion → H+ + cmp c9h12n3o8p + gd2  (cytosol)
   Genes: St8sia1

35. Lactosylceramide Alpha-2, 3-Sialyltransferase (HMR_0849)
   cmp-n-acetylneuraminate + gibberellin a2 → H+ + cmp c9h12n3o8p + n-acetyl-beta-d-galactosaminyl-(1->4)-[alpha-n-acetylneuraminosyl-(2->3)]-beta-d-galactosyl-beta-d-glucosyl-(1<->1)-ceramide anion  (cytosol)
   Genes: LOC113836690 or St3gal5

36. Lactosylceramide Alpha-2, 3-Sialyltransferase (HMR_0820)
   cmp-n-acetylneuraminate + gibberellin a1(1-) → H+ + cmp c9h12n3o8p + ganglioside gm1  (cytosol)
   Genes: St3gal5

37. Beta-Galactosidase (HMR_0830)
   h2o + ganglioside gm1 → d-galactose + n-acetyl-beta-d-galactosaminyl-(1->4)-[alpha-n-acetylneuraminosyl-(2->3)]-beta-d-galactosyl-beta-d-glucosyl-(1<->1)-ceramide anion  (cytosol)
   Genes: Lct or Glb1l or Glb1

38. Beta-Galactoside Alpha-2, 3-Sialyltransferase (HMR_0837)
   cmp-n-acetylneuraminate + ganglioside gm1 → H+ + cmp c9h12n3o8p + n-acetylneuraminosyl-d-galactosyl-n-acetyl-d-galactosaminyl-(n-acetylneuraminosyl)-d-galactosyl-d-glucosylceramide dianion  (cytosol)
   Genes: LOC113830741 or St3gal4 or St3gal2

39. Alpha-N-Acetylneuraminate Alpha-2, 8-Sialyltransferase (HMR_0852)
   cmp-n-acetylneuraminate + ganglioside gm1 → H+ + cmp c9h12n3o8p + gd1b  (cytosol)
   Genes: St8sia1

40. Globotriaosylceramide 3-Beta-N-Acetylgalactosaminyltransferase (HMR_0805)
   trihexosyl ceramide + udp-n-acetyl-d-galactosamine → H+ + udp c9h11n2o12p2 + globoside  (cytosol)
   Genes: B3galnt1

41. Beta-N-Acetylhexosaminidase (HMR_0807)
   h2o + globoside → n-acetyl-d-galactosamine + trihexosyl ceramide  (cytosol)
   Genes: LOC100756663 or LOC100756951 or LOC100766960 or Hexd or Hexa

42. Globoside Alpha-N-Acetylgalactosaminyltransferase (HMR_0810)
   globoside + udp-n-acetyl-d-galactosamine → H+ + udp c9h11n2o12p2 + n-acetyl-d-galactosaminyl-n-acetyl-d-galactosaminyl-1,3-d-galactosyl-1,4-d-galactosyl-1,4-d-glucosylceramide  (cytosol)
   Genes: Gbgt1

43. Alpha-N-Acetylgalactosaminidase (HMR_0811)
   h2o + n-acetyl-d-galactosaminyl-n-acetyl-d-galactosaminyl-1,3-d-galactosyl-1,4-d-galactosyl-1,4-d-glucosylceramide → n-acetyl-d-galactosamine + globoside  (cytosol)
   Genes: Naga

44. Globotriaosylceramide 3-Beta-N-Acetylgalactosaminyltransferase (HMR_0806)
   udp-n-acetyl-d-galactosamine + trihexosyl ceramide → H+ + udp c9h11n2o12p2 + globoside  (lysosome)
   Genes: B3galnt1

45. Beta-N-Acetylhexosaminidase (HMR_0808)
   h2o + globoside → n-acetyl-d-galactosamine + trihexosyl ceramide  (lysosome)
   Genes: LOC100756663 or LOC100756951 or LOC100766960 or Hexd or Hexa

46. HMR 0835 (HMR_0835)
   gm2a + n-acetyl-beta-d-galactosaminyl-(1->4)-[alpha-n-acetylneuraminosyl-(2->3)]-beta-d-galactosyl-beta-d-glucosyl-(1<->1)-ceramide anion → gm2a:gm2-ganglioside  (lysosome)
   Genes: Gm2a

47. Beta-N-Acetylhexosaminidase (HMR_0836)
   h2o + gm2a:gm2-ganglioside → gm2a + n-acetyl-d-galactosamine + alpha-n-acetylneuraminosyl-(2->3)-beta-d-galactosyl-(1->4)-beta-d-glucosylceramide(1-); gm3  (lysosome)
   Genes: LOC100756663 or LOC100756951 or LOC100766960 or Hexd or Hexa